iHol (Cecilio8422/iHol_GSMM): PWY-5497,P164-PWY
Organism: an organism or community that the file does not name
8 reactions.

1. R127-RXN
   H2O + xanthine => 4-ureido-5-imidazole carboxylate + H+  (cytosol)

2. R128-RXN
   4-ureido-5-imidazole carboxylate + H+ + H2O => 4-amino-5-imidazole carboxylate + ammonia + CO2  (cytosol)

3. R62-RXN
   4-amino-5-imidazole carboxylate + H+ => CO2 + 4-aminoimidazole  (cytosol)

4. R13-RXN, EC 3.5.4.8
   4-aminoimidazole + H2O => ammonia + 4-imidazolone + 2 H+  (cytosol)

5. R63-RXN, EC 3.5.2.-
   4-imidazolone + H+ + H2O => N-formimino-glycine  (cytosol)

6. GLYCINE-FORMIMINOTRANSFERASE-RXN, EC 2.1.2.4
   N-formimino-glycine + 2 H+ + tetrahydrofolate => 5-formiminotetrahydrofolate + glycine  (cytosol)

7. 4.3.1.4-RXN
   5-formiminotetrahydrofolate + H+ => 5,10-methenyltetrahydrofolate + ammonia  (cytosol)

8. RXN-8752
   6,8-dihydroxypurine + H2O => 4 H+ + urate  (cytosol)